2775506928_genes (wtscott31/megasphaera-mjr8396c-gem): L-lysine degradation IV
Organism: an organism or community that the file does not name
3 reactions and 4 genes.

1. succinyl-CoA:3-hydroxy-3-methylglutarate CoA-transferase (rxn01503_c0), EC 2.8.3.13
   Succinyl-CoA + Meglutol <=> Succinate + HMG-CoA  (cytosol)
   Genes: 2776381232 or 2776381414
   KEGG R02084; MetaNetX MNXR107306

2. 5-Aminopentanoate:2-oxoglutarate aminotransferase (rxn01631_c0), EC 2.6.1.48
   2-Oxoglutarate + 5-Aminopentanoate <=> L-Glutamate + 5-Oxopentanoate  (cytosol)
   KEGG R02274; MetaNetX MNXR95904

3. glutarate-semialdehyde:NAD+ oxidoreductase (rxn01729_c0), EC 1.2.1.20
   H2O + NAD + 5-Oxopentanoate <=> 2 H+ + NADH + Glutarate  (cytosol)
   Genes: 2776383028 or 2776383276
   KEGG R02401; MetaNetX MNXR102248